Nicotinate and nicotinamide metabolism in Shigella sonnei 53G
Subsystem of Path2Models BMID000000140476, a genome-scale metabolic model of Shigella sonnei 53G. It holds 19 reactions and 18 genes.
The model assigns no subsystems; reactions are grouped by the KEGG pathway of their KEGG reaction, so a group may be only a fragment of its pathway. Arrows are two-way because the pipeline did not curate directions.

1. L-aspartate:oxygen oxidoreductase, EC 1.4.3.16
   H(+) + hydrogen peroxide + Iminoaspartate <=> dioxygen + L-aspartate(1-)  (intracellular)
   Genes: SSON53_15980

2. L-aspartate:NADP+ oxidoreductase (deaminating), EC 1.4.1.21
   H(+) + H(+) + Iminoaspartate + NADPH <=> L-aspartate(1-) + NADP(+)  (intracellular)
   Genes: SSON53_15980

3. L-aspartate:NAD+ oxidoreductase (deaminating), EC 1.4.1.21
   H(+) + H(+) + NADH(2-) + Iminoaspartate <=> L-aspartate(1-) + NAD(+)  (intracellular)
   Genes: SSON53_15980

4. deamido-NAD+:ammonia ligase (AMP-forming), EC 6.3.1.5, 6.3.5.1
   H(+) + diphosphate(3-) + AMP + NAD(+) <=> NH4(+) + ATP + deamido-NAD(2-)  (intracellular)
   Genes: SSON53_07975

5. Deamino-NAD+ nucleotidohydrolase, EC 3.6.1.22, 3.6.1.9
   H2O + deamido-NAD(2-) <=> 2 H(+) + AMP + nicotinate beta-D-ribonucleotide  (intracellular)
   Genes: SSON53_24100

6. Nicotinate-nucleotide:pyrophosphate phosphoribosyltransferase (carboxylating), EC 2.4.2.19
   2 H(+) + 5-phosphoribosyl diphosphate + quinolinate(2-) <=> diphosphate(3-) + CO(2) + nicotinate beta-D-ribonucleotide  (intracellular)
   Genes: SSON53_00600

7. Nicotinate D-ribonucleotide phosphohydrolase, EC 3.1.3.5
   nicotinate beta-D-ribonucleotide + H2O <=> beta-D-ribosylnicotinate + phosphate  (intracellular)
   Genes: SSON53_02510 or SSON53_13725 or SSON53_16975 or SSON53_26155 or SSON53_27363

8. Nicotinate D-ribonucleoside:orthophosphate ribosyltransferase, EC 2.4.2.1
   H(+) + nicotinate + alpha-D-ribose 1-phosphate(2-) <=> beta-D-ribosylnicotinate + phosphate  (intracellular)
   Genes: SSON53_26210

9. ATP:nicotinamide-nucleotide adenylyltransferase, EC 2.7.7.1, 2.7.7.18
   H(+) + nicotinate beta-D-ribonucleotide + ATP <=> diphosphate(3-) + deamido-NAD(2-)  (intracellular)
   Genes: SSON53_03205

10. Deamido-NAD+:L-glutamine amido-ligase (AMP-forming), EC 6.3.1.5, 6.3.5.1
   H2O + ATP + deamido-NAD(2-) + L-glutamine zwitterion <=> H(+) + diphosphate(3-) + AMP + NAD(+) + L-glutamate  (intracellular)
   Genes: SSON53_07975

11. NAD+ phosphohydrolase, EC 3.6.1.22, 3.6.1.9, 6.5.1.2
   H2O + NAD(+) <=> 2 H(+) + AMP + beta-nicotinamide D-ribonucleotide  (intracellular)
   Genes: SSON53_24100

12. ATP:nicotinamide-nucleotide adenylyltransferase, EC 2.7.7.1, 2.7.7.18
   H(+) + ATP + beta-nicotinamide D-ribonucleotide <=> diphosphate(3-) + NAD(+)  (intracellular)
   Genes: SSON53_03205

13. ATP:NAD+ 2'-phosphotransferase, EC 2.7.1.23
   H(+) + NADP(+) + ADP <=> ATP + NAD(+)  (intracellular)
   Genes: SSON53_16230 or SSON53_09465 or SSON53_09470 or SSON53_23970

14. NADPH:NAD+ oxidoreductase, EC 1.6.1.1, 1.6.1.2
   NADPH + NAD(+) <=> NADH(2-) + NADP(+)  (intracellular)
   Genes: SSON53_23970 or SSON53_09465 or SSON53_09470 or SSON53_16230

15. Nicotinate D-ribonucleotide:diphosphate phosphoribosyltransferase, EC 2.4.2.11
   H(+) + nicotinate + 5-phosphoribosyl diphosphate <=> diphosphate(3-) + nicotinate beta-D-ribonucleotide  (intracellular)
   Genes: SSON53_05050

16. Nicotinamide ribonucleotide phosphohydrolase, EC 3.1.3.5
   H2O + beta-nicotinamide D-ribonucleotide <=> beta-nicotinamide D-riboside + phosphate  (intracellular)
   Genes: SSON53_02510 or SSON53_13725 or SSON53_16975 or SSON53_26155 or SSON53_27363

17. N-Ribosylnicotinamide:orthophosphate ribosyltransferase, EC 2.4.2.1
   H(+) + nicotinamide + alpha-D-ribose 1-phosphate(2-) <=> beta-nicotinamide D-riboside + phosphate  (intracellular)
   Genes: SSON53_26210

18. Nicotinamide amidohydrolase, EC 3.5.1.19
   H2O + nicotinamide <=> NH4(+) + nicotinate  (intracellular)
   Genes: SSON53_07790

19. glycerone phosphate:iminosuccinate alkyltransferase (cyclizing), EC 2.5.1.72
   Iminoaspartate + glycerone phosphate <=> 2 H2O + quinolinate(2-) + phosphate  (intracellular)
   Genes: SSON53_03725